Pathway: Metabolic pathways - Brenneria izadpanahii (part 3 of 9)
KEGG pathway biz01100
Organism: Brenneria izadpanahii (Prokaryotes > Bacteria > Enterobacteria > Brenneria)
Projected from a reference pathway through KEGG orthologs, so not all of it need apply to this organism.

Ubiquinone biosynthesis, prokaryotes, chorismate (+ polyprenyl-PP) => ubiquinol (module M00117, complete in this genome)
7. 2-Methoxy-6-all-trans-polyprenyl-1,4-benzoquinol <=> 5-Methoxy-2-methyl-3-(all-trans-polyprenyl)benzene-1,4-diol. S-Adenosyl-L-methionine + 2-Methoxy-6-all-trans-polyprenyl-1,4-benzoquinol <=> S-Adenosyl-L-homocysteine + 5-Methoxy-2-methyl-3-(all-trans-polyprenyl)benzene-1,4-diol (R09737, EC 2.1.1.201). Catalysed by demethylmenaquinone methyltransferase / 2-methoxy-6-polyprenyl-1,4-benzoquinol methylase: ubiE.
8. 5-Methoxy-2-methyl-3-(all-trans-polyprenyl)benzene-1,4-diol <=> 3-Demethylubiquinol. 5-Methoxy-2-methyl-3-(all-trans-polyprenyl)benzene-1,4-diol + Reduced acceptor + Oxygen <=> 3-Demethylubiquinol + Acceptor + H2O (R12067, EC 1.14.99.60). Catalysed by 3-demethoxyubiquinol 3-hydroxylase: ubiF (HC231_16730).
9. 3-Demethylubiquinol <=> Ubiquinol. S-Adenosyl-L-methionine + 3-Demethylubiquinol <=> S-Adenosyl-L-homocysteine + Ubiquinol (R12657, EC 2.1.1.64). Catalysed by 2-polyprenyl-6-hydroxyphenyl methylase / 3-demethylubiquinone-9 3-methyltransferase: ubiG.

Methionine biosynthesis, aspartate => homoserine => methionine (module M00017, complete in this genome)
1. L-Aspartate <=> 4-Phospho-L-aspartate. Reaction R00480 (lysC, thrA, HC231_22530), as in step 1 of module M00016.
2. 4-Phospho-L-aspartate <=> L-Aspartate 4-semialdehyde. Reaction R02291 (asd), as in step 2 of module M00016.
3. L-Aspartate 4-semialdehyde <=> L-Homoserine. L-Homoserine + NAD+ <=> L-Aspartate 4-semialdehyde + NADH + H+ (R01773, EC 1.1.1.3). Catalysed by bifunctional aspartokinase / homoserine dehydrogenase 1: thrA; bifunctional aspartokinase / homoserine dehydrogenase 2: HC231_22530. Alternatively: L-Homoserine + NADP+ <=> L-Aspartate 4-semialdehyde + NADPH + H+ (R01775, EC 1.1.1.3). Catalysed by bifunctional aspartokinase / homoserine dehydrogenase 1: thrA; bifunctional aspartokinase / homoserine dehydrogenase 2: HC231_22530.
4. L-Homoserine <=> O-Succinyl-L-homoserine. Succinyl-CoA + L-Homoserine <=> CoA + O-Succinyl-L-homoserine (R01777, EC 2.3.1.46). Catalysed by homoserine O-acetyltransferase/O-succinyltransferase: metX (HC231_09785), HC231_21265; homoserine O-succinyltransferase/O-acetyltransferase: metA (HC231_02445).
5. O-Succinyl-L-homoserine <=> L-Cystathionine. O-Succinyl-L-homoserine + L-Cysteine <=> L-Cystathionine + Succinate (R03260, EC 2.5.1.48). Catalysed by cystathionine gamma-synthase: metB (HC231_22535).
6. From the product of step 3: L-Homoserine <=> O-Phospho-L-homoserine. Reaction R01771. No gene is listed for this step.
7. O-Phospho-L-homoserine <=> L-Cystathionine. Reaction R13363. No gene is listed for this step.
8. L-Cystathionine <=> L-Homocysteine. L-Cystathionine + H2O <=> L-Homocysteine + Ammonia + Pyruvate (R01286, EC 4.4.1.13). Catalysed by cysteine-S-conjugate beta-lyase: metC (HC231_21695); cysteine-S-conjugate beta-lyase: HC231_12810.
9. L-Homocysteine <=> L-Methionine. 5-Methyltetrahydrofolate + L-Homocysteine <=> Tetrahydrofolate + L-Methionine (R00946, EC 2.1.1.13). Catalysed by 5-methyltetrahydrofolate--homocysteine methyltransferase: metH (HC231_02450). Alternatively: 5-Methyltetrahydropteroyltri-L-glutamate + L-Homocysteine <=> Tetrahydropteroyltri-L-glutamate + L-Methionine (R04405, EC 2.1.1.14). Catalysed by 5-methyltetrahydropteroyltriglutamate--homocysteine methyltransferase: metE (HC231_01000).

C5 isoprenoid biosynthesis, non-mevalonate pathway (module M00096, complete in this genome)
1. D-Glyceraldehyde 3-phosphate + Pyruvate <=> 1-Deoxy-D-xylulose 5-phosphate. Pyruvate + D-Glyceraldehyde 3-phosphate <=> 1-Deoxy-D-xylulose 5-phosphate + CO2 (R05636, EC 2.2.1.7). Catalysed by 1-deoxy-D-xylulose-5-phosphate synthase: dxs (HC231_17525).
2. 1-Deoxy-D-xylulose 5-phosphate <=> 2-C-Methyl-D-erythritol 4-phosphate. 2-C-Methyl-D-erythritol 4-phosphate + NADP+ <=> 1-Deoxy-D-xylulose 5-phosphate + NADPH + H+ (R05688, EC 1.1.1.267). Catalysed by 1-deoxy-D-xylulose-5-phosphate reductoisomerase: ispC (HC231_17895).
3. 2-C-Methyl-D-erythritol 4-phosphate <=> 4-(Cytidine 5'-diphospho)-2-C-methyl-D-erythritol. 2-C-Methyl-D-erythritol 4-phosphate + CTP <=> 4-(Cytidine 5'-diphospho)-2-C-methyl-D-erythritol + Diphosphate (R05633, EC 2.7.7.60). Catalysed by 2-C-methyl-D-erythritol 4-phosphate cytidylyltransferase: ispD (HC231_04635).
4. 4-(Cytidine 5'-diphospho)-2-C-methyl-D-erythritol <=> 2-Phospho-4-(cytidine 5'-diphospho)-2-C-methyl-D-erythritol. 4-(Cytidine 5'-diphospho)-2-C-methyl-D-erythritol + ATP <=> 2-Phospho-4-(cytidine 5'-diphospho)-2-C-methyl-D-erythritol + ADP (R05634, EC 2.7.1.148). Catalysed by 4-diphosphocytidyl-2-C-methyl-D-erythritol kinase: ispE (HC231_11165).
5. 2-Phospho-4-(cytidine 5'-diphospho)-2-C-methyl-D-erythritol <=> 2-C-Methyl-D-erythritol 2,4-cyclodiphosphate. 2-Phospho-4-(cytidine 5'-diphospho)-2-C-methyl-D-erythritol <=> 2-C-Methyl-D-erythritol 2,4-cyclodiphosphate + CMP (R05637, EC 4.6.1.12). Catalysed by 2-C-methyl-D-erythritol 2,4-cyclodiphosphate synthase: ispF (HC231_04640).
6. 2-C-Methyl-D-erythritol 2,4-cyclodiphosphate <=> 1-Hydroxy-2-methyl-2-butenyl 4-diphosphate. 2-C-Methyl-D-erythritol 2,4-cyclodiphosphate + 2 Reduced ferredoxin <=> 1-Hydroxy-2-methyl-2-butenyl 4-diphosphate + H2O + 2 Oxidized ferredoxin (R08689, EC 1.17.7.1). Catalysed by (E)-4-hydroxy-3-methylbut-2-enyl-diphosphate synthase: ispG (HC231_06055). Alternatively: 1-Hydroxy-2-methyl-2-butenyl 4-diphosphate + H2O + Oxidized flavodoxin <=> 2-C-Methyl-D-erythritol 2,4-cyclodiphosphate + Reduced flavodoxin (R10859, EC 1.17.7.3). Catalysed by (E)-4-hydroxy-3-methylbut-2-enyl-diphosphate synthase: ispG.
7. 1-Hydroxy-2-methyl-2-butenyl 4-diphosphate <=> Isopentenyl diphosphate. 1-Hydroxy-2-methyl-2-butenyl 4-diphosphate + 2 Reduced ferredoxin + 2 H+ <=> Isopentenyl diphosphate + 2 Oxidized ferredoxin + H2O (R05884, EC 1.17.7.4). Catalysed by 4-hydroxy-3-methylbut-2-en-1-yl diphosphate reductase: ispH (HC231_03275).
8. Isopentenyl diphosphate <=> Dimethylallyl diphosphate (R01123, EC 5.3.3.2). Catalysed by isopentenyl-diphosphate Delta-isomerase: idi (HC231_14010).

Thiamine biosynthesis, prokaryotes, AIR (+ DXP/tyrosine) => TMP/TPP (module M00127, complete in this genome)
1. Sulfur-carrier protein <=> Adenylyl-[sulfur-carrier protein]. Sulfur-carrier protein + ATP <=> Adenylyl-[sulfur-carrier protein] + Diphosphate (R07459, EC 2.7.7.73). Catalysed by sulfur carrier protein ThiS adenylyltransferase: HC231_22345.
2. Adenylyl-[sulfur-carrier protein] <=> Thiocarboxy-[sulfur-carrier protein]. [Enzyme]-S-sulfanylcysteine + Adenylyl-[sulfur-carrier protein] + Reduced acceptor <=> AMP + Thiocarboxy-[sulfur-carrier protein] + [Enzyme]-cysteine + Acceptor (R07461, EC 2.8.1.4). Catalysed by tRNA uracil 4-sulfurtransferase: thiI (HC231_17510).
3. New starting compound: L-Tyrosine <=> Iminoglycine. L-Tyrosine + S-Adenosyl-L-methionine + Reduced acceptor <=> Iminoglycine + 4-Cresol + 5'-Deoxyadenosine + L-Methionine + Acceptor (R10246, EC 4.1.99.19). Catalysed by 2-iminoacetate synthase: thiH (HC231_22360).
4. 1-Deoxy-D-xylulose 5-phosphate + Iminoglycine + Thiocarboxy-[sulfur-carrier protein] <=> 2-[(2R,5Z)-2-Carboxy-4-methylthiazol-5(2H)-ylidene]ethyl phosphate. 1-Deoxy-D-xylulose 5-phosphate + Iminoglycine + Thiocarboxy-[sulfur-carrier protein] <=> 2-[(2R,5Z)-2-Carboxy-4-methylthiazol-5(2H)-ylidene]ethyl phosphate + Sulfur-carrier protein + 2 H2O (R10247, EC 2.8.1.10). Catalysed by thiazole synthase: HC231_22355.
5. 2-[(2R,5Z)-2-Carboxy-4-methylthiazol-5(2H)-ylidene]ethyl phosphate <=> 2-(2-Carboxy-4-methylthiazol-5-yl)ethyl phosphate. Reaction R09977. No gene is listed for this step.
6. New starting compound: Aminoimidazole ribotide <=> 4-Amino-2-methyl-5-(phosphooxymethyl)pyrimidine. Aminoimidazole ribotide + S-Adenosyl-L-methionine <=> 4-Amino-2-methyl-5-(phosphooxymethyl)pyrimidine + 5'-Deoxyadenosine + L-Methionine + Formate + CO (R03472, EC 4.1.99.17). Catalysed by phosphomethylpyrimidine synthase: thiC (HC231_22335).
7. 4-Amino-2-methyl-5-(phosphooxymethyl)pyrimidine <=> 4-Amino-5-hydroxymethyl-2-methylpyrimidine diphosphate. ATP + 4-Amino-2-methyl-5-(phosphooxymethyl)pyrimidine <=> ADP + 4-Amino-5-hydroxymethyl-2-methylpyrimidine diphosphate (R04509, EC 2.7.4.7). Catalysed by hydroxymethylpyrimidine/phosphomethylpyrimidine kinase: thiD (HC231_06525).
8. 4-Amino-5-hydroxymethyl-2-methylpyrimidine diphosphate + 2-(2-Carboxy-4-methylthiazol-5-yl)ethyl phosphate <=> Thiamin monophosphate. 4-Amino-5-hydroxymethyl-2-methylpyrimidine diphosphate + 2-(2-Carboxy-4-methylthiazol-5-yl)ethyl phosphate <=> Thiamin monophosphate + Diphosphate + CO2 (R10712, EC 2.5.1.3). Catalysed by thiamine-phosphate pyrophosphorylase: thiE (HC231_22340).
9. Thiamin monophosphate <=> Thiamin diphosphate. ATP + Thiamin monophosphate <=> ADP + Thiamin diphosphate (R00617, EC 2.7.4.16). Catalysed by thiamine-monophosphate kinase: thiL (HC231_17550).

Deoxyribonucleotide biosynthesis, ADP/GDP/CDP/UDP => dATP/dGTP/dCTP/dUTP (module M00053, complete in this genome)
1. ADP <=> dADP. dADP + Thioredoxin disulfide + H2O <=> Thioredoxin + ADP (R02017, EC 1.17.4.1). Catalysed by ribonucleoside-diphosphate reductase alpha chain: nrdE (HC231_05400), nrdA (HC231_17100); ribonucleoside-diphosphate reductase beta chain: nrdF (HC231_05395), nrdB (HC231_17105).
2. dADP <=> dATP. ATP + dADP <=> ADP + dATP (R01137, EC 2.7.4.6). Catalysed by nucleoside-diphosphate kinase: ndk (HC231_06035).
3. New starting compound: GDP <=> dGDP. dGDP + Thioredoxin disulfide + H2O <=> GDP + Thioredoxin (R02019, EC 1.17.4.1). Catalysed by ribonucleoside-diphosphate reductase alpha chain: nrdE, nrdA; ribonucleoside-diphosphate reductase beta chain: nrdF, nrdB.
4. dGDP <=> dGTP. ATP + dGDP <=> ADP + dGTP (R01857, EC 2.7.4.6). Catalysed by nucleoside-diphosphate kinase: ndk.
5. New starting compound: CDP <=> dCDP. dCDP + Thioredoxin disulfide + H2O <=> Thioredoxin + CDP (R02024, EC 1.17.4.1). Catalysed by ribonucleoside-diphosphate reductase alpha chain: nrdE, nrdA; ribonucleoside-diphosphate reductase beta chain: nrdF, nrdB.
6. dCDP <=> dCTP. ATP + dCDP <=> ADP + dCTP (R02326, EC 2.7.4.6). Catalysed by nucleoside-diphosphate kinase: ndk.
7. New starting compound: UDP <=> dUDP. dUDP + Thioredoxin disulfide + H2O <=> Thioredoxin + UDP (R02018, EC 1.17.4.1). Catalysed by ribonucleoside-diphosphate reductase alpha chain: nrdE, nrdA; ribonucleoside-diphosphate reductase beta chain: nrdF, nrdB.
8. dUDP <=> dUTP. ATP + dUDP <=> ADP + dUTP (R02331, EC 2.7.4.6). Catalysed by nucleoside-diphosphate kinase: ndk.

Gluconeogenesis, oxaloacetate => fructose-6P (module M00003, complete in this genome)
1. Oxaloacetate <=> Phosphoenolpyruvate. ATP + Oxaloacetate <=> ADP + Phosphoenolpyruvate + CO2 (R00341, EC 4.1.1.49). Catalysed by phosphoenolpyruvate carboxykinase (ATP): pckA (HC231_01915).
2. Phosphoenolpyruvate <=> 2-Phospho-D-glycerate. Reaction R00658 (eno), as in step 9 of module M00001.
3. 2-Phospho-D-glycerate <=> 3-Phospho-D-glycerate. Reaction R01518 (gpmA, gpmB), as in step 8 of module M00001.
4. 3-Phospho-D-glycerate <=> 3-Phospho-D-glyceroyl phosphate. Reaction R01512 (pgk), as in step 7 of module M00001.
5. 3-Phospho-D-glyceroyl phosphate <=> D-Glyceraldehyde 3-phosphate. Reaction R01061 (gap, gapA), as in step 6 of module M00001.
6. D-Glyceraldehyde 3-phosphate <=> Glycerone phosphate. Reaction R01015 (tpiA), as in step 5 of module M00001.
7. Glycerone phosphate + D-Glyceraldehyde 3-phosphate <=> D-Fructose 1,6-bisphosphate. Reaction R01068 (fbaA, fbaB), as in step 4 of module M00001.
8. D-Fructose 1,6-bisphosphate <=> D-Fructose 6-phosphate. D-Fructose 1,6-bisphosphate + H2O <=> D-Fructose 6-phosphate + Orthophosphate (R00762, EC 3.1.3.11). Catalysed by fructose-1,6-bisphosphatase II: glpX (HC231_22610); fructose-1,6-bisphosphatase I: fbp (HC231_03020).

Siroheme biosynthesis, glutamyl-tRNA => siroheme (module M00846, complete in this genome)
1. L-Glutamyl-tRNA(Glu) <=> (S)-4-Amino-5-oxopentanoate. Reaction R04109 (hemA), as in step 2 of module M00121.
2. (S)-4-Amino-5-oxopentanoate <=> 5-Aminolevulinate. Reaction R02272 (hemL), as in step 3 of module M00121.
3. 5-Aminolevulinate <=> Porphobilinogen. Reaction R00036 (hemB), as in step 4 of module M00121.
4. Porphobilinogen <=> Hydroxymethylbilane. Reaction R00084 (hemC), as in step 5 of module M00121.
5. Hydroxymethylbilane <=> Uroporphyrinogen III. Reaction R03165 (hemD), as in step 6 of module M00121.
6. Uroporphyrinogen III <=> Precorrin 2. 2 S-Adenosyl-L-methionine + Uroporphyrinogen III <=> 2 S-Adenosyl-L-homocysteine + Precorrin 2 (R03194, EC 2.1.1.107). Catalysed by uroporphyrin-III C-methyltransferase / precorrin-2 dehydrogenase / sirohydrochlorin ferrochelatase: cobA (HC231_02035), cobA (HC231_04590); uroporphyrin-III C-methyltransferase: cobA (HC231_12725); uroporphyrin-III C-methyltransferase: hemX (HC231_01415).
7. Precorrin 2 <=> Sirohydrochlorin. Precorrin 2 + NAD+ <=> Sirohydrochlorin + NADH + H+ (R03947, EC 1.3.1.76). Catalysed by uroporphyrin-III C-methyltransferase / precorrin-2 dehydrogenase / sirohydrochlorin ferrochelatase: cobA.
8. Sirohydrochlorin <=> Siroheme. Siroheme + 2 H+ <=> Fe2+ + Sirohydrochlorin (R02864, EC 4.99.1.4). Catalysed by uroporphyrin-III C-methyltransferase / precorrin-2 dehydrogenase / sirohydrochlorin ferrochelatase: cobA.

Ubiquinone biosynthesis, O2-independent, prokaryotes, chorismate (+ polyprenyl-PP) => ubiquinol (module M00989, complete in this genome)
1. Chorismate <=> 4-Hydroxybenzoate. Reaction R01302 (ubiC), as in step 1 of module M00117.
2. 4-Hydroxybenzoate + all-trans-Polyprenyl diphosphate <=> 4-Hydroxy-3-polyprenylbenzoate. Reaction R05000 (ubiA), as in step 2 of module M00117.
3. 4-Hydroxy-3-polyprenylbenzoate <=> 2-Polyprenylphenol. Reaction R04985 (ubiD, HC231_07120, HC231_12250, HC231_12400), as in step 3 of module M00117.
4. 2-Polyprenylphenol <=> 2-Polyprenyl-6-hydroxyphenol. 2-Polyprenylphenol + Prephenate + Acceptor <=> 2-Polyprenyl-6-hydroxyphenol + Phenylpyruvate + CO2 + Reduced acceptor (R13439, EC 1.97.1.15). Catalysed by 2-(all-trans-polyprenyl)phenol 6-hydroxylase (prephenate) UbiU: HC231_20130; 2-(all-trans-polyprenyl)phenol 6-hydroxylase (prephenate) UbiV: HC231_20135.
5. 2-Polyprenyl-6-hydroxyphenol <=> 2-Polyprenyl-6-methoxyphenol. Reaction R08769 (ubiG), as in step 5 of module M00117.
6. 2-Polyprenyl-6-methoxyphenol <=> 2-Methoxy-6-all-trans-polyprenyl-1,4-benzoquinol. 2-Polyprenyl-6-methoxyphenol + Prephenate + Acceptor <=> 2-Methoxy-6-all-trans-polyprenyl-1,4-benzoquinol + Phenylpyruvate + CO2 + Reduced acceptor (R13440, EC 1.97.1.15). Catalysed by 2-(all-trans-polyprenyl)phenol 6-hydroxylase (prephenate) UbiU: HC231_20130; 2-(all-trans-polyprenyl)phenol 6-hydroxylase (prephenate) UbiV: HC231_20135.
7. 2-Methoxy-6-all-trans-polyprenyl-1,4-benzoquinol <=> 5-Methoxy-2-methyl-3-(all-trans-polyprenyl)benzene-1,4-diol. Reaction R09737 (ubiE), as in step 7 of module M00117.
8. 5-Methoxy-2-methyl-3-(all-trans-polyprenyl)benzene-1,4-diol <=> 3-Demethylubiquinol. 5-Methoxy-2-methyl-3-(all-trans-polyprenyl)benzene-1,4-diol + Prephenate + Acceptor <=> 3-Demethylubiquinol + Phenylpyruvate + CO2 + Reduced acceptor (R13441, EC 1.97.1.15). Catalysed by 2-(all-trans-polyprenyl)phenol 6-hydroxylase (prephenate) UbiU: HC231_20130; 2-(all-trans-polyprenyl)phenol 6-hydroxylase (prephenate) UbiV: HC231_20135.
9. 3-Demethylubiquinol <=> Ubiquinol. Reaction R12657 (ubiG), as in step 9 of module M00117.

PreQ1 biosynthesis, GTP => 7-Aminomethyl-7-deazaguanine (module M00988, complete in this genome)
1. GTP <=> Formamidopyrimidine nucleoside triphosphate. Reaction R00428 (folE), as in step 1 of module M00126.
2. Formamidopyrimidine nucleoside triphosphate <=> 2,5-Diaminopyrimidine nucleoside triphosphate. Reaction R05046 (folE), as in step 2 of module M00126.
3. 2,5-Diaminopyrimidine nucleoside triphosphate <=> 2,5-Diamino-6-(5'-triphosphoryl-3',4'-trihydroxy-2'-oxopentyl)-amino-4-oxopyrimidine. Reaction R05048 (folE), as in step 3 of module M00126.
4. 2,5-Diamino-6-(5'-triphosphoryl-3',4'-trihydroxy-2'-oxopentyl)-amino-4-oxopyrimidine <=> 7,8-Dihydroneopterin 3'-triphosphate. Reaction R04639 (folE), as in step 4 of module M00126.
5. 7,8-Dihydroneopterin 3'-triphosphate <=> 6-Carboxy-5,6,7,8-tetrahydropterin. 7,8-Dihydroneopterin 3'-triphosphate + H2O <=> 6-Carboxy-5,6,7,8-tetrahydropterin + Acetaldehyde + Triphosphate (R09959, EC 4.1.2.50). Catalysed by 6-pyruvoyltetrahydropterin/6-carboxytetrahydropterin synthase: queD (HC231_04570).
6. 6-Carboxy-5,6,7,8-tetrahydropterin <=> 7-Carboxy-7-carbaguanine. 6-Carboxy-5,6,7,8-tetrahydropterin <=> 7-Carboxy-7-carbaguanine + Ammonia (R10002, EC 4.3.99.3). Catalysed by 7-carboxy-7-deazaguanine synthase: queE (HC231_04565).
7. 7-Carboxy-7-carbaguanine <=> 7-Cyano-7-carbaguanine. 2 ATP + Ammonia + 7-Carboxy-7-carbaguanine <=> 2 AMP + 2 Diphosphate + 7-Cyano-7-carbaguanine (R09978, EC 6.3.4.20). Catalysed by 7-cyano-7-deazaguanine synthase: queC (HC231_17410).
8. 7-Cyano-7-carbaguanine <=> 7-Aminomethyl-7-carbaguanine. 7-Aminomethyl-7-carbaguanine + 2 NADP+ <=> 7-Cyano-7-carbaguanine + 2 NADPH + 2 H+ (R07605, EC 1.7.1.13). Catalysed by 7-cyano-7-deazaguanine reductase: queF (HC231_17960).

De novo pyrimidine biosynthesis, glutamine (+ PRPP) => UMP (module M00051, complete in this genome)
1. L-Glutamine <=> Carbamoyl phosphate. 2 ATP + L-Glutamine + HCO3- + H2O <=> 2 ADP + Orthophosphate + L-Glutamate + Carbamoyl phosphate (R00575, EC 6.3.5.5). Catalysed by carbamoyl-phosphate synthase large subunit: carB (HC231_03290); carbamoyl-phosphate synthase small subunit: carA (HC231_03285).
2. Carbamoyl phosphate <=> N-Carbamoyl-L-aspartate. Carbamoyl phosphate + L-Aspartate <=> Orthophosphate + N-Carbamoyl-L-aspartate (R01397, EC 2.1.3.2). Catalysed by aspartate carbamoyltransferase catalytic subunit: pyrB (HC231_21295); aspartate carbamoyltransferase regulatory subunit: HC231_21300.
3. N-Carbamoyl-L-aspartate <=> (S)-Dihydroorotate. (S)-Dihydroorotate + H2O <=> N-Carbamoyl-L-aspartate (R01993, EC 3.5.2.3). Catalysed by dihydroorotase: HC231_00560, pyrC (HC231_13560), HC231_22190.
4. (S)-Dihydroorotate <=> Orotate. (S)-Dihydroorotate + Quinone <=> Orotate + Hydroquinone (R01868, EC 1.3.5.2). Catalysed by dihydroorotate dehydrogenase: pyrD (HC231_09465). Alternatively: (S)-Dihydroorotate + NAD+ <=> Orotate + H+ + NADH (R01869, EC 1.3.1.14). Catalysed by dihydroorotate dehydrogenase electron transfer subunit: HC231_06675; dihydroorotate dehydrogenase (NAD+) catalytic subunit: HC231_06680.
5. Orotate + 5-Phospho-alpha-D-ribose 1-diphosphate <=> Orotidine 5'-phosphate. Orotidine 5'-phosphate + Diphosphate <=> Orotate + 5-Phospho-alpha-D-ribose 1-diphosphate (R01870, EC 2.4.2.10). Catalysed by orotate phosphoribosyltransferase: pyrE (HC231_00830).
6. Orotidine 5'-phosphate <=> UMP. Orotidine 5'-phosphate <=> UMP + CO2 (R00965, EC 4.1.1.23). Catalysed by orotidine-5'-phosphate decarboxylase: pyrF (HC231_12060).

Pyridoxal phosphate biosynthesis, erythrose-4P => pyridoxal-P (module M00124, complete in this genome)
1. D-Erythrose 4-phosphate <=> 4-Phospho-D-erythronate. D-Erythrose 4-phosphate + NAD+ + H2O <=> 4-Phospho-D-erythronate + NADH + H+ (R01825, EC 1.2.1.72). Catalysed by D-erythrose 4-phosphate dehydrogenase: epd (HC231_03095).
2. 4-Phospho-D-erythronate <=> 2-Oxo-3-hydroxy-4-phosphobutanoate. 4-Phospho-D-erythronate + NAD+ <=> 2-Oxo-3-hydroxy-4-phosphobutanoate + NADH + H+ (R04210, EC 1.1.1.290). Catalysed by erythronate-4-phosphate dehydrogenase: pdxB (HC231_07075).
3. 2-Oxo-3-hydroxy-4-phosphobutanoate <=> O-Phospho-4-hydroxy-L-threonine. O-Phospho-4-hydroxy-L-threonine + 2-Oxoglutarate <=> 2-Oxo-3-hydroxy-4-phosphobutanoate + L-Glutamate (R05085, EC 2.6.1.52). Catalysed by phosphoserine aminotransferase: serC (HC231_09215).
4. O-Phospho-4-hydroxy-L-threonine <=> 2-Amino-3-oxo-4-phosphonooxybutyrate. O-Phospho-4-hydroxy-L-threonine + NAD+ <=> 2-Amino-3-oxo-4-phosphonooxybutyrate + NADH + H+ (R05681, EC 1.1.1.262). Catalysed by 4-hydroxythreonine-4-phosphate dehydrogenase: pdxA (HC231_03340).
5. 2-Amino-3-oxo-4-phosphonooxybutyrate <=> 3-Amino-2-oxopropyl phosphate. 2-Amino-3-oxo-4-phosphonooxybutyrate <=> 3-Amino-2-oxopropyl phosphate + CO2 (R07406, EC 1.1.1.262). Catalysed by 4-hydroxythreonine-4-phosphate dehydrogenase: pdxA.
6. 3-Amino-2-oxopropyl phosphate <=> Pyridoxine phosphate. 3-Amino-2-oxopropyl phosphate + 1-Deoxy-D-xylulose 5-phosphate <=> Pyridoxine phosphate + Orthophosphate + 2 H2O (R05838, EC 2.6.99.2). Catalysed by pyridoxine 5-phosphate synthase: pdxJ (HC231_05750).
7. Pyridoxine phosphate <=> Pyridoxal phosphate. Pyridoxine phosphate + Oxygen <=> Hydrogen peroxide + Pyridoxal phosphate (R00278, EC 1.4.3.5). Catalysed by pyridoxamine 5'-phosphate oxidase: pdxH (HC231_12115).

UDP-MurNAc biosynthesis, Fru-6P => UDP-MurNAc (module M00995, complete in this genome)
1. D-Fructose 6-phosphate <=> D-Glucosamine 6-phosphate. L-Glutamine + D-Fructose 6-phosphate <=> L-Glutamate + D-Glucosamine 6-phosphate (R00768, EC 2.6.1.16). Catalysed by glutamine---fructose-6-phosphate transaminase (isomerizing): glmS (HC231_23465).
2. D-Glucosamine 6-phosphate <=> alpha-D-Glucosamine 1-phosphate. alpha-D-Glucosamine 1-phosphate <=> D-Glucosamine 6-phosphate (R02060, EC 5.4.2.10). Catalysed by phosphoglucosamine mutase: glmM (HC231_20315).
3. alpha-D-Glucosamine 1-phosphate <=> N-Acetyl-alpha-D-glucosamine 1-phosphate. Acetyl-CoA + alpha-D-Glucosamine 1-phosphate <=> CoA + N-Acetyl-alpha-D-glucosamine 1-phosphate (R05332, EC 2.3.1.157). Catalysed by bifunctional UDP-N-acetylglucosamine pyrophosphorylase / glucosamine-1-phosphate N-acetyltransferase: glmU (HC231_23460).
4. N-Acetyl-alpha-D-glucosamine 1-phosphate <=> UDP-N-acetyl-alpha-D-glucosamine. UTP + N-Acetyl-alpha-D-glucosamine 1-phosphate <=> Diphosphate + UDP-N-acetyl-alpha-D-glucosamine (R00416, EC 2.7.7.23). Catalysed by bifunctional UDP-N-acetylglucosamine pyrophosphorylase / glucosamine-1-phosphate N-acetyltransferase: glmU.
5. UDP-N-acetyl-alpha-D-glucosamine <=> UDP-N-acetyl-3-(1-carboxyvinyl)-D-glucosamine. Phosphoenolpyruvate + UDP-N-acetyl-alpha-D-glucosamine <=> UDP-N-acetyl-3-(1-carboxyvinyl)-D-glucosamine + Orthophosphate (R00660, EC 2.5.1.7). Catalysed by UDP-N-acetylglucosamine 1-carboxyvinyltransferase: murA (HC231_21915).
6. UDP-N-acetyl-3-(1-carboxyvinyl)-D-glucosamine <=> UDP-N-acetylmuramate. UDP-N-acetylmuramate + NAD+ <=> UDP-N-acetyl-3-(1-carboxyvinyl)-D-glucosamine + NADH + H+ (R03191, EC 1.3.1.98). Catalysed by UDP-N-acetylmuramate dehydrogenase: murB (HC231_22460). Alternatively: UDP-N-acetylmuramate + NADP+ <=> UDP-N-acetyl-3-(1-carboxyvinyl)-D-glucosamine + NADPH + H+ (R03192, EC 1.3.1.98). Catalysed by UDP-N-acetylmuramate dehydrogenase: murB.

Tryptophan biosynthesis, chorismate => tryptophan (module M00023, complete in this genome)
1. Chorismate <=> Anthranilate. Chorismate + Ammonia <=> Anthranilate + Pyruvate + H2O (R00985, EC 4.1.3.27). Catalysed by anthranilate synthase component I: HC231_10805; anthranilate synthase component II: HC231_10800. Alternatively: Chorismate + L-Glutamine <=> Anthranilate + Pyruvate + L-Glutamate (R00986, EC 4.1.3.27). Catalysed by anthranilate synthase component I: HC231_10805; anthranilate synthase component II: HC231_10800.
2. Anthranilate <=> N-(5-Phospho-D-ribosyl)anthranilate. N-(5-Phospho-D-ribosyl)anthranilate + Diphosphate <=> Anthranilate + 5-Phospho-alpha-D-ribose 1-diphosphate (R01073, EC 2.4.2.18). Catalysed by anthranilate phosphoribosyltransferase: trpD (HC231_10795).
3. N-(5-Phospho-D-ribosyl)anthranilate <=> 1-(2-Carboxyphenylamino)-1-deoxy-D-ribulose 5-phosphate (R03509, EC 5.3.1.24). Catalysed by indole-3-glycerol phosphate synthase / phosphoribosylanthranilate isomerase: trpCF (HC231_10790).
4. 1-(2-Carboxyphenylamino)-1-deoxy-D-ribulose 5-phosphate <=> Indoleglycerol phosphate. 1-(2-Carboxyphenylamino)-1-deoxy-D-ribulose 5-phosphate <=> Indoleglycerol phosphate + CO2 + H2O (R03508, EC 4.1.1.48). Catalysed by indole-3-glycerol phosphate synthase / phosphoribosylanthranilate isomerase: trpCF.
5. Indoleglycerol phosphate <=> L-Tryptophan. L-Serine + Indoleglycerol phosphate <=> L-Tryptophan + D-Glyceraldehyde 3-phosphate + H2O (R02722, EC 4.2.1.20). Catalysed by tryptophan synthase alpha chain: trpA (HC231_10780); tryptophan synthase beta chain: trpB (HC231_10785).

Pyrimidine degradation, uracil => beta-alanine, thymine => 3-aminoisobutanoate (module M00046, complete in this genome)
1. Uracil <=> 5,6-Dihydrouracil. 5,6-Dihydrouracil + NAD+ <=> Uracil + NADH + H+ (R00977, EC 1.3.1.1). Catalysed by dihydropyrimidine dehydrogenase (NAD+) subunit PreT: HC231_00275; dihydropyrimidine dehydrogenase (NAD+) subunit PreA: preA (HC231_00280).
2. 5,6-Dihydrouracil <=> 3-Ureidopropionate. 5,6-Dihydrouracil + H2O <=> 3-Ureidopropionate (R02269, EC 3.5.2.2). Catalysed by dihydropyrimidinase: hydA (HC231_00285), hydA (HC231_12685).
3. 3-Ureidopropionate <=> beta-Alanine. 3-Ureidopropionate + H2O <=> beta-Alanine + CO2 + Ammonia (R00905, EC 3.5.1.6). Catalysed by beta-ureidopropionase / N-carbamoyl-L-amino-acid hydrolase: HC231_00290, HC231_06665, HC231_12315, HC231_23025.
4. New starting compound: Thymine <=> (R)-5,6-Dihydrothymine. (R)-5,6-Dihydrothymine + NAD+ <=> Thymine + NADH + H+ (R11026, EC 1.3.1.1). Catalysed by dihydropyrimidine dehydrogenase (NAD+) subunit PreT: HC231_00275; dihydropyrimidine dehydrogenase (NAD+) subunit PreA: preA.
5. (R)-5,6-Dihydrothymine <=> (R)-3-Ureidoisobutyrate. (R)-5,6-Dihydrothymine + H2O <=> (R)-3-Ureidoisobutyrate (R03055, EC 3.5.2.2). Catalysed by dihydropyrimidinase: hydA.
6. (R)-3-Ureidoisobutyrate <=> (R)-3-Amino-2-methylpropanoate. (R)-3-Ureidoisobutyrate + H2O <=> (R)-3-Amino-2-methylpropanoate + CO2 + Ammonia (R04666, EC 3.5.1.6). Catalysed by beta-ureidopropionase / N-carbamoyl-L-amino-acid hydrolase: HC231_00290, HC231_06665, HC231_12315, HC231_23025.

Und-P-alpha-L-Ara4N biosynthesis, UDP-Glc => UDP-L-Ara4FN => Und-P-alpha-L-Ara4N (module M00761, complete in this genome)
1. UDP-glucose <=> UDP-glucuronate. UDP-glucose + H2O + 2 NAD+ <=> UDP-glucuronate + 2 NADH + 2 H+ (R00286, EC 1.1.1.22). Catalysed by UDPglucose 6-dehydrogenase: HC231_16180, HC231_18640.
2. UDP-glucuronate <=> UDP-L-Ara4O. UDP-glucuronate + NAD+ <=> UDP-L-Ara4O + CO2 + NADH + H+ (R07658, EC 1.1.1.305). Catalysed by UDP-4-amino-4-deoxy-L-arabinose formyltransferase / UDP-glucuronic acid dehydrogenase (UDP-4-keto-hexauronic acid decarboxylating): arnA (HC231_18665).
3. UDP-L-Ara4O <=> UDP-L-Ara4N. UDP-L-Ara4O + L-Glutamate <=> UDP-L-Ara4N + 2-Oxoglutarate (R07659, EC 2.6.1.87). Catalysed by UDP-4-amino-4-deoxy-L-arabinose-oxoglutarate aminotransferase: arnB (HC231_18675).
4. UDP-L-Ara4N <=> UDP-L-Ara4FN. 10-Formyltetrahydrofolate + UDP-L-Ara4N <=> Tetrahydrofolate + UDP-L-Ara4FN (R07660, EC 2.1.2.13). Catalysed by UDP-4-amino-4-deoxy-L-arabinose formyltransferase / UDP-glucuronic acid dehydrogenase (UDP-4-keto-hexauronic acid decarboxylating): arnA.
5. UDP-L-Ara4FN <=> Undecaprenyl phosphate alpha-L-Ara4FN. UDP-L-Ara4FN + di-trans,poly-cis-Undecaprenyl phosphate <=> Undecaprenyl phosphate alpha-L-Ara4FN + UDP (R07661, EC 2.4.2.53). Catalysed by undecaprenyl-phosphate 4-deoxy-4-formamido-L-arabinose transferase: arnC (HC231_18670).
6. Undecaprenyl phosphate alpha-L-Ara4FN <=> Undecaprenyl phosphate alpha-L-Ara4N. Undecaprenyl phosphate alpha-L-Ara4FN + H2O <=> Undecaprenyl phosphate alpha-L-Ara4N + Formate (R07662, EC 3.5.1.-). Catalysed by undecaprenyl phosphate-alpha-L-ara4FN deformylase: HC231_18660.

Pyrimidine deoxyribonucleotide biosynthesis, UDP => dTTP (module M00938, complete in this genome)
1. UDP <=> dUDP. Reaction R02018 (nrdE, nrdA, nrdF, nrdB), as in step 7 of module M00053.
2. dUDP <=> dUTP. Reaction R02331 (ndk), as in step 8 of module M00053.
3. dUTP <=> dUMP. dUTP + H2O <=> dUMP + Diphosphate (R02100, EC 3.6.1.23). Catalysed by dUTP diphosphatase: dut (HC231_00840).
4. dUMP <=> dTMP. dUMP + 5,10-Methylenetetrahydrofolate <=> Dihydrofolate + dTMP (R02101, EC 2.1.1.45). Catalysed by thymidylate synthase: thyA (HC231_18080).
5. dTMP <=> dTDP. ATP + dTMP <=> ADP + dTDP (R02094, EC 2.7.4.9). Catalysed by dTMP kinase: HC231_13485.
6. dTDP <=> dTTP. ATP + dTDP <=> ADP + dTTP (R02093, EC 2.7.4.6). Catalysed by nucleoside-diphosphate kinase: ndk.

Ornithine biosynthesis, glutamate => ornithine (module M00028, complete in this genome)
1. L-Glutamate <=> N-Acetyl-L-glutamate. Acetyl-CoA + L-Glutamate <=> CoA + N-Acetyl-L-glutamate (R00259, EC 2.3.1.1). Catalysed by amino-acid N-acetyltransferase: argA (HC231_18035).
2. N-Acetyl-L-glutamate <=> N-Acetyl-L-glutamate 5-phosphate. ATP + N-Acetyl-L-glutamate <=> ADP + N-Acetyl-L-glutamate 5-phosphate (R02649, EC 2.7.2.8). Catalysed by acetylglutamate kinase: argB (HC231_01035).
3. N-Acetyl-L-glutamate 5-phosphate <=> N-Acetyl-L-glutamate 5-semialdehyde. N-Acetyl-L-glutamate 5-semialdehyde + Orthophosphate + NADP+ <=> N-Acetyl-L-glutamate 5-phosphate + NADPH + H+ (R03443, EC 1.2.1.38). Catalysed by N-acetyl-gamma-glutamyl-phosphate reductase: argC (HC231_07800).
4. N-Acetyl-L-glutamate 5-semialdehyde <=> N-Acetylornithine. N-Acetylornithine + 2-Oxoglutarate <=> N-Acetyl-L-glutamate 5-semialdehyde + L-Glutamate (R02283, EC 2.6.1.11). Catalysed by acetylornithine/N-succinyldiaminopimelate aminotransferase: HC231_22260.
5. N-Acetylornithine <=> L-Ornithine. N-Acetylornithine + H2O <=> Acetate + L-Ornithine (R00669, EC 3.5.1.16). Catalysed by acetylornithine deacetylase: argE (HC231_01025), HC231_18960.

Guanine ribonucleotide biosynthesis, IMP => GDP,GTP (module M00050, complete in this genome)
1. IMP <=> Xanthosine 5'-phosphate. IMP + NAD+ + H2O <=> Xanthosine 5'-phosphate + NADH + H+ (R01130, EC 1.1.1.205). Catalysed by IMP dehydrogenase: guaB (HC231_06110).
2. Xanthosine 5'-phosphate <=> GMP. ATP + Xanthosine 5'-phosphate + Ammonia <=> AMP + Diphosphate + GMP (R01230, EC 6.3.5.2). Catalysed by GMP synthase (glutamine-hydrolysing): HC231_04155, guaA (HC231_06115), HC231_07390. Alternatively: ATP + Xanthosine 5'-phosphate + L-Glutamine + H2O <=> AMP + Diphosphate + GMP + L-Glutamate (R01231, EC 6.3.5.2). Catalysed by GMP synthase (glutamine-hydrolysing): HC231_04155, guaA, HC231_07390.
3. GMP <=> GDP. ATP + GMP <=> ADP + GDP (R00332, EC 2.7.4.8). Catalysed by guanylate kinase: gmk (HC231_23195).
4. GDP <=> GTP. ATP + GDP <=> ADP + GTP (R00330, EC 2.7.4.6). Catalysed by nucleoside-diphosphate kinase: ndk.

Pyrimidine ribonucleotide biosynthesis, UMP => UDP/UTP,CDP/CTP (module M00052, complete in this genome)
1. UMP <=> UDP. ATP + UMP <=> ADP + UDP (R00158, EC 2.7.4.22). Catalysed by uridylate kinase: pyrH (HC231_17905).
2. UDP <=> UTP. ATP + UDP <=> ADP + UTP (R00156, EC 2.7.4.6). Catalysed by nucleoside-diphosphate kinase: ndk.
3. UTP <=> CTP. ATP + UTP + Ammonia <=> ADP + Orthophosphate + CTP (R00571, EC 6.3.4.2). Catalysed by CTP synthase: pyrG (HC231_04540). Alternatively: ATP + UTP + L-Glutamine + H2O <=> ADP + Orthophosphate + CTP + L-Glutamate (R00573, EC 6.3.4.2). Catalysed by CTP synthase: pyrG.
